Lysine metabolism in Vibrio mediterranei NBRC 15635
Subsystem of EMBL GEMs Vibrio mediterranei NBRC 15635, a genome-scale metabolic model of Vibrio mediterranei NBRC 15635. It holds 6 reactions and 4 genes.
The model file names no subsystems; reactions are grouped by the subsystem or pathway that their identifiers have in BiGG, VMH, KEGG or MetaCyc, so a group may be only a fragment of its pathway.

1. Lysine oxygenase (LYSMO), EC 1.13.12.2
   L-Lysine + O2 => CO2 + H+ + H2O + 5-Aminopentanamide  (cytosol)

2. APENTAMAH, EC 3.5.1.30
   H2O + 5-Aminopentanamide => 5-Aminopentanoate + Ammonia  (cytosol)
   Genes: WP_062459039.1

3. 5-aminopentanoate:2-oxoglutarate aminotransferase (APTNAT), EC 2.6.1.48
   2-Oxoglutarate + 5-Aminopentanoate <=> L-Glutamate + 5-Oxopentanoate  (cytosol)

4. Glutarate-semialdehyde:NAD+ oxidoreductase (OXPTNDH), EC 1.2.1.20
   H2O + Nicotinamide adenine dinucleotide + 5-Oxopentanoate => 2 H+ + Nicotinamide adenine dinucleotide - reduced + Glutarate  (cytosol)
   Genes: HOP38_RS24175 or cspE

5. Glutaryl-CoA synthetase (GLCOAS), EC 6.2.1.6
   ATP + Coenzyme A + Glutarate => ADP + Phosphate + Glutaryl-CoA  (cytosol)
   Genes: sucD

6. Glutaryl-CoA dehydrogenase (citosol) (GLUTCOADHc), EC 1.3.99.7
   Flavin adenine dinucleotide oxidized + H+ + Glutaryl-CoA => Crotonoyl-CoA + CO2 + Flavin adenine dinucleotide reduced  (cytosol)